Reactions with no subsystem in an organism or community that the file does not name
Subsystem of modelGb7_bin9 (Angione-Lab/XTREAM-WP2-metabolic-modelling), a genome-scale metabolic model of an organism or community that the file does not name. It holds 18 reactions and 7 genes.

reaction | equation | compartment | EC | gene rule | PMID
ASPO5_2: L-aspartate oxidase (deaminating; oxaloacetate) | L-Aspartate + H2O + O2 → Hydrogen peroxide + H+ + Ammonia + Oxaloacetate | cytosol | - | NODE_13741_length_6079_cov_51_855080 | -
CTPS1_2: CTP synthase (NH3) | ATP + Ammonia + UTP → ADP + CTP + H+ + Phosphate | cytosol | - | NODE_30187_length_3925_cov_42_753747 | -
Growth: Biomass reaction | 0.000223 10-Formyltetrahydrofolate + 0.513689 L-Alanine + 0.000223 S-Adenosyl-L-methionine + 0.295792 L-Arginine + 0.241055 L-Asparagine + 0.241055 L-Aspartate + 54.1248 ATP + 0.005205 Calcium + 0.005205 Chloride + 0.000576 Coenzyme A + 0.0001 Co2+ + 0.133508 CTP + 0.000709 Copper + 0.09158 L-Cysteine + 0.026166 DATP + 0.027017 DCTP + 0.027017 DGTP + 0.026166 DTTP + 0.000223 Flavin adenine dinucleotide oxidized + 0.006715 Fe2+ + 0.007808 Iron (Fe3+) + 0.26316 L-Glutamine + 0.26316 L-Glutamate + 0.612638 Glycine + 0.215096 GTP + 48.6015 H2O + 0.094738 L-Histidine + 0.290529 L-Isoleucine + 0.195193 Potassium + 0.450531 L-Leucine + 0.343161 L-Lysine + 0.153686 L-Methionine + 0.008675 Magnesium + 0.000223 5,10-Methylenetetrahydrofolate + 0.000691 Manganese + 0.0001 Menaquinol 8 + 0.001831 Nicotinamide adenine dinucleotide + 0.000447 Nicotinamide adenine dinucleotide phosphate + 0.185265 L-Phenylalanine + 0.221055 L-Proline + 0.000223 Pyridoxal 5'-phosphate + 0.000223 Riboflavin C17H20N4O6 + 0.215792 L-Serine + 0.004338 Sulfate + 0.000223 5,6,7,8-Tetrahydrofolate + 0.000223 Thiamine diphosphate + 0.253687 L-Threonine + 0.056843 L-Tryptophan + 0.137896 L-Tyrosine + 0.1 Undecaprenyl-diphospho-N-acetylmuramoyl-(N-acetylglucosamine)-L-ala-D-glu-meso-2,6-diaminopimeloyl-D-ala-D-ala + 0.144104 UTP + 0.423162 L-Valine + 0.000341 Zinc → 53.95 ADP + 53.95 H+ + 53.9457 Phosphate + 0.773903 Diphosphate | cytosol | - | - | -
FLDR: Flavodoxin reductase (NADPH) | Flavodoxin (oxidized) - obsolete + H+ + Nicotinamide adenine dinucleotide phosphate - reduced → Flavodoxin (reduced) - obsolete + Nicotinamide adenine dinucleotide phosphate | cytosol | 1.19.1.1 | - | -
FTR: Ferredoxin thioredoxin reductase | 2 Reduced ferredoxin + 2 H+ + Oxidized thioredoxin → 2 Oxidized ferredoxin + Reduced thioredoxin | cytosol | 1.8.7.2 | - | -
GOX: Glycine oxidase | Glycine + H2O + O2 → Glyoxylate + Hydrogen peroxide + H+ + Ammonia | cytosol | - | NODE_253_length_37377_cov_44_645089 | -
GRXR: Glutaredoxin reductase | Glutaredoxin (oxidized) + 2 Reduced glutathione → Glutaredoxin (reduced) + Oxidized glutathione | cytosol | 1.8.4.2 | - | -
PACL: Phenylacetate---CoA ligase | ATP + Coenzyme A + Phenylacetic acid → AMP + Phenylacetyl-CoA + Diphosphate | cytosol | - | - | -
PDC | 2-(alpha-Hydroxyethyl)thiamine diphosphate ⇌ Acetaldehyde + Thiamine diphosphate | cytosol | - | - | -
ACLSa_1: Pyruvate acetaldehydetransferase (decarboxylating) | 2 H+ + Pyruvate + Thiamine diphosphate → 2-(alpha-Hydroxyethyl)thiamine diphosphate + CO2 | cytosol | - | NODE_8208_length_7946_cov_50_670004 | -
ACHBS2: 2-aceto-2-hydroxybutanoate synthase | 2-(alpha-Hydroxyethyl)thiamine diphosphate + 2-Oxobutanoate → (S)-2-Aceto-2-hydroxybutanoate + H+ + Thiamine diphosphate | cytosol | - | NODE_8208_length_7946_cov_50_670004 | -
ACLSb_1: Acetolactate synthase | 2-(alpha-Hydroxyethyl)thiamine diphosphate + Pyruvate → (S)-2-Acetolactate + H+ + Thiamine diphosphate | cytosol | - | NODE_8208_length_7946_cov_50_670004 | -
PSTA: Phosphoserine aminotransferase | 3-Phosphohydroxypyruvate + L-Glutamate ⇌ 2-Oxoglutarate + O-Phospho-L-serine | cytosol | - | NODE_21445_length_4768_cov_56_960747 | -
PSP_1: O-phospho-L-serine phosphohydrolase | H2O + O-Phospho-L-serine → Phosphate + L-Serine | cytosol | - | - | -
TRPS2_1: Tryptophan synthase | Indole + L-Serine ⇌ H2O + L-Tryptophan | cytosol | - | NODE_12_length_90086_cov_47_362353 | -
THZPSN2: Thiazole phosphate synthesis | S-Adenosyl-L-methionine + ATP + L-Cysteine + 1-deoxy-D-xylulose 5-phosphate + Nicotinamide adenine dinucleotide phosphate - reduced + L-Tyrosine → 4-Methyl-5-(2-phosphoethyl)-thiazole + L-Alanine + AMP + CO2 + 4-Cresol + 5'-Deoxyadenosine + 2 H2O + H+ + L-Methionine + Nicotinamide adenine dinucleotide phosphate + Diphosphate | cytosol | - | NODE_253_length_37377_cov_44_645089 | -
TRPS3_1: Tryptophan synthase | C'-(3-Indolyl)-glycerol 3-phosphate → Glyceraldehyde 3-phosphate + Indole | cytosol | - | NODE_12_length_90086_cov_47_362353 | -
UREA_1: Urease | H2O + Urea → CO2 + 2 Ammonia | cytosol | - | NODE_10507_length_7002_cov_66_596373 | -

Genes: NODE_8208_length_7946_cov_50_670004, NODE_13741_length_6079_cov_51_855080, NODE_30187_length_3925_cov_42_753747, NODE_253_length_37377_cov_44_645089, NODE_21445_length_4768_cov_56_960747, NODE_12_length_90086_cov_47_362353, NODE_10507_length_7002_cov_66_596373